Lactobacillus composti DSM 18527 = JCM 14202 (Tjmoutinho/Lactobacillus): D-Glutamine and D-glutamate metabolism
Organism: Agrilactobacillus composti DSM 18527 = JCM 14202
3 reactions and 3 genes.
The model file names no subsystems; reactions are grouped by the subsystem or pathway that their identifiers have in BiGG, VMH, KEGG or MetaCyc, so a group may be only a fragment of its pathway.

reaction | equation | compartment | EC | gene rule | PMID
glutamate racemase | L-Glutamate <-> D-Glutamate | cytosol | 5.1.1.3 | 1423734_._3_._peg_._311 or 1423734_._3_._peg_._2550 | -
UDP-N-acetylmuramoyl-L-alanine:D-glutamate ligase(ADP-forming) | ATP + D-Glutamate + UDP-N-acetylmuramoyl-L-alanine -> ADP + Phosphate + H+ + UDP-N-acetylmuramoyl-L-alanyl-D-glutamate | cytosol | 6.3.2.9 | 1423734_._3_._peg_._2560 | -
UDP-N-acetylmuramate:L-alanine ligase (ADP-forming) | ATP + L-Alanine + UDP-MurNAc -> ADP + Phosphate + H+ + UDP-N-acetylmuramoyl-L-alanine | cytosol | 6.3.2.8 | - | -

Genes: 1423734_._3_._peg_._2560, 1423734_._3_._peg_._311, 1423734_._3_._peg_._2550